# Steroid degradation - Mycobacterium canettii CIPT 140010059
KEGG pathway mce00984
Organism: Mycobacterium canettii CIPT 140010059 (Prokaryotes > Bacteria > Actinomycetota > Mycobacterium)
The steps and any description are KEGG's general ones. This genome's genes are matched to them by orthology.
Only part of this genome's gene assignments is listed here.
Class: Metabolism > Xenobiotics biodegradation and metabolism

[Reactions]
- Cholesterol => Cholest-4-en-3-one. Cholesterol + Oxygen <=> Cholest-4-en-3-one + Hydrogen peroxide (R01459, EC 1.1.3.6). Catalysed by cholesterol oxidase: choD (MCAN_34331).
- Cholest-4-en-3-one => Delta4-Dafachronic acid. Cholest-4-en-3-one + 6 Reduced ferredoxin + 6 H+ + 3 Oxygen <=> Delta4-Dafachronic acid + 6 Oxidized ferredoxin + 4 H2O (R11357, EC 1.14.15.29). Catalysed by cholest-4-en-3-one 26-monooxygenase: cyp125 (MCAN_35561).
- Androstenedione => Androsta-1,4-diene-3,17-dione. Androstenedione + Acceptor <=> Androsta-1,4-diene-3,17-dione + Reduced acceptor (R09884, EC 1.3.99.4). Catalysed by 3-oxosteroid 1-dehydrogenase: MCAN_35481.
- Androsta-1,4-diene-3,17-dione => 9alpha-Hydroxyandrosta-1,4-diene-3,17-dione. Androsta-1,4-diene-3,17-dione + 2 Reduced ferredoxin + 2 H+ + Oxygen <=> 9alpha-Hydroxyandrosta-1,4-diene-3,17-dione + 2 Oxidized ferredoxin + H2O (R09860, EC 1.14.15.30). Catalysed by 3-ketosteroid 9alpha-monooxygenase subunit A: MCAN_35371; 3-ketosteroid 9alpha-monooxygenase subunit B: hmp (MCAN_35841).
- 3-Hydroxy-9,10-secoandrosta-1,3,5(10)-triene-9,17-dione => 3,4-Dihydroxy-9,10-secoandrosta-1,3,5(10)-triene-9,17-dione. 3-Hydroxy-9,10-secoandrosta-1,3,5(10)-triene-9,17-dione + Reduced FMN + Oxygen <=> 3,4-Dihydroxy-9,10-secoandrosta-1,3,5(10)-triene-9,17-dione + FMN + H2O (R09819, EC 1.14.14.12). Catalysed by 3-hydroxy-9,10-secoandrosta-1,3,5(10)-triene-9,17-dione monooxygenase: MCAN_35831; 3-hydroxy-9,10-secoandrosta-1,3,5(10)-triene-9,17-dione monooxygenase reductase component: MCAN_35801.
- 3,4-Dihydroxy-9,10-secoandrosta-1,3,5(10)-triene-9,17-dione => 3-Hydroxy-5,9,17-trioxo-4,5:9,10-disecoandrosta-1(10),2-dien-4-oate. 3,4-Dihydroxy-9,10-secoandrosta-1,3,5(10)-triene-9,17-dione + Oxygen <=> 3-Hydroxy-5,9,17-trioxo-4,5:9,10-disecoandrosta-1(10),2-dien-4-oate (R04597, EC 1.13.11.25). Catalysed by 3,4-dihydroxy-9,10-secoandrosta-1,3,5(10)-triene-9,17-dione 4,5-dioxygenase: bphC (MCAN_35811).
- 3-Hydroxy-5,9,17-trioxo-4,5:9,10-disecoandrosta-1(10),2-dien-4-oate => 3-[(3aS,4S,7aS)-7a-Methyl-1,5-dioxo-octahydro-1H-inden-4-yl]propanoate. 3-Hydroxy-5,9,17-trioxo-4,5:9,10-disecoandrosta-1(10),2-dien-4-oate + H2O <=> 3-[(3aS,4S,7aS)-7a-Methyl-1,5-dioxo-octahydro-1H-inden-4-yl]propanoate + (2Z,4Z)-2-Hydroxyhexa-2,4-dienoate (R09883, EC 3.7.1.17). Catalysed by 4,5:9,10-diseco-3-hydroxy-5,9,17-trioxoandrosta-1(10),2-diene-4-oate hydrolase: bphD (MCAN_35821).
- 3-[(3aS,4S,7aS)-7a-Methyl-1,5-dioxo-octahydro-1H-inden-4-yl]propanoate => 3-[(3aS,4S,7aS)-7a-Methyl-1,5-dioxo-octahydro-1H-inden-4-yl]propanoyl-CoA. ATP + 3-[(3aS,4S,7aS)-7a-Methyl-1,5-dioxo-octahydro-1H-inden-4-yl]propanoate + CoA <=> AMP + Diphosphate + 3-[(3aS,4S,7aS)-7a-Methyl-1,5-dioxo-octahydro-1H-inden-4-yl]propanoyl-CoA (R10769, EC 6.2.1.41). Catalysed by HIP---CoA ligase: fadD3 (MCAN_35721).
- 3-[(3aS,4S,5R,7aS)-5-Hydroxy-7a-methyl-1-oxooctahydro-1H-inden-4-yl]propanoyl-CoA => (2E)-3-[(3aS,4S,5R,7aS)-5-Hydroxy-7a-methyl-1-oxooctahydro-1H-inden-4-yl]prop-2-enoyl-CoA. 3-[(3aS,4S,5R,7aS)-5-Hydroxy-7a-methyl-1-oxooctahydro-1H-inden-4-yl]propanoyl-CoA + Acceptor <=> (2E)-3-[(3aS,4S,5R,7aS)-5-Hydroxy-7a-methyl-1-oxooctahydro-1H-inden-4-yl]prop-2-enoyl-CoA + Reduced acceptor (R13476, EC 1.3.99.-). Catalysed by 5OH-HIP-CoA dehydrogenase: fadE33 (MCAN_35751).
- 3-[(3aS,4S,5R,7aS)-5-Hydroxy-7a-methyl-1-oxooctahydro-1H-inden-4-yl]-3-hydroxypropanoyl-CoA <=> 3-[(3aS,4S,5R,7aS)-5-Hydroxy-7a-methyl-1-oxooctahydro-1H-inden-4-yl]-3-oxopropanoyl-CoA (R13478). Catalysed by 3-hydroxyl acyl-CoA dehydrogenase: MCAN_35591.
- 3-[(3aS,4S,5R,7aS)-5-Hydroxy-7a-methyl-1-oxooctahydro-1H-inden-4-yl]-3-oxopropanoyl-CoA => Acetyl-CoA + (3aS,4S,5R,7aS)-5-Hydroxy-7a-methyl-1-oxooctahydro-1H-indene-4-carboxyl-CoA. 3-[(3aS,4S,5R,7aS)-5-Hydroxy-7a-methyl-1-oxooctahydro-1H-inden-4-yl]-3-oxopropanoyl-CoA + CoA <=> (3aS,4S,5R,7aS)-5-Hydroxy-7a-methyl-1-oxooctahydro-1H-indene-4-carboxyl-CoA + Acetyl-CoA (R13479, EC 2.3.1.16). Catalysed by acetyl-CoA acyltransferase: ltp1 (MCAN_28181), fadA5 (MCAN_35571), fadA6 (MCAN_35671).
- (7aS)-7a-Methyl-1,5-dioxo-2,3,5,6,7,7a-hexahydro-1H-indene-4-carboxyl-CoA => (3R)-2-(2-carboxyethyl)-3-methyl-6-oxocyclohex-1-ene-1-carboxyl-CoA. (7aS)-7a-Methyl-1,5-dioxo-2,3,5,6,7,7a-hexahydro-1H-indene-4-carboxyl-CoA + H2O <=> (3R)-2-(2-carboxyethyl)-3-methyl-6-oxocyclohex-1-ene-1-carboxyl-CoA (R13481, EC 4.1.-.-). Catalysed by HIEC-CoA hydrolase: echA20 (MCAN_35611).
- (3R)-2-(2-carboxyethyl)-3-methyl-6-oxocyclohex-1-ene-1-carboxyl-CoA => 9-Carboxy-6-methyl-3,7-dioxononanoyl-CoA. (3R)-2-(2-carboxyethyl)-3-methyl-6-oxocyclohex-1-ene-1-carboxyl-CoA + H2O <=> 9-Carboxy-6-methyl-3,7-dioxononanoyl-CoA (R13482, EC 4.1.-.-). Catalysed by COCHEA-CoA hydrolase beta subunit: MCAN_35631.
- 9-Carboxy-6-methyl-3,7-dioxononanoyl-CoA => Acetyl-CoA + 7-Carboxy-4-methyl-5-oxoheptanoyl-CoA. 9-Carboxy-6-methyl-3,7-dioxononanoyl-CoA + CoA <=> 7-Carboxy-4-methyl-5-oxoheptanoyl-CoA + Acetyl-CoA (R13483, EC 2.3.1.16). Catalysed by acetyl-CoA acyltransferase: ltp1, fadA5, fadA6.
- 7-Carboxy-4-methyl-5-oxoheptanoyl-CoA => (2E)-7-Carboxy-4-methyl-5-oxohept-2-enoyl-CoA. 7-Carboxy-4-methyl-5-oxoheptanoyl-CoA + Acceptor <=> (2E)-7-Carboxy-4-methyl-5-oxohept-2-enoyl-CoA + Reduced acceptor (R13484, EC 1.3.99.-). Catalysed by acyl-CoA dehydrogenase: fadE31 (MCAN_35731).
- (2E)-7-Carboxy-4-methyl-5-oxohept-2-enoyl-CoA => 7-Carboxy-3-hydroxy-4-methyl-5-oxoheptanoyl-CoA. (2E)-7-Carboxy-4-methyl-5-oxohept-2-enoyl-CoA + H2O <=> 7-Carboxy-3-hydroxy-4-methyl-5-oxoheptanoyl-CoA (R13485, EC 4.2.1.-). Catalysed by enoyl-CoA hydratase: echA13 (MCAN_19521).
- Delta4-Dafachronic acid => (25S)-3-Oxocholest-4-en-26-oyl-CoA. ATP + Delta4-Dafachronic acid + CoA <=> AMP + Diphosphate + (25S)-3-Oxocholest-4-en-26-oyl-CoA (R10770, EC 6.2.1.42). Catalysed by 3-oxocholest-4-en-26-oate---CoA ligase: fadD19 (MCAN_35261).
- (25S)-3-Oxocholest-4-en-26-oyl-CoA => 3-Oxocholest-4,24-dien-26-oyl-CoA. (25S)-3-Oxocholest-4-en-26-oyl-CoA + Acceptor <=> 3-Oxocholest-4,24-dien-26-oyl-CoA + Reduced acceptor (R13463, EC 1.3.99.-). Catalysed by 3-oxocholest-4-en-26-oyl-CoA dehydrogenase beta subunit: fadE27 (MCAN_35191).
- Cholest-4-en-3-one => (25R)-3-Oxocholest-4-en-26-oate. Cholest-4-en-3-one + 6 Reduced [2Fe-2S] ferredoxin + 3 Oxygen <=> (25R)-3-Oxocholest-4-en-26-oate + 6 Oxidized [2Fe-2S] ferredoxin + 4 H2O (R11361, EC 1.14.15.28). Catalysed by cholest-4-en-3-one 26-monooxygenase: cyp142 (MCAN_35291).
- (25R)-3-Oxocholest-4-en-26-oate => (25R)-3-Oxocholest-4-en-26-oyl-CoA. (25R)-3-Oxocholest-4-en-26-oate + ATP + CoA <=> (25R)-3-Oxocholest-4-en-26-oyl-CoA + AMP + Diphosphate (R13461, EC 6.2.1.42). Catalysed by 3-oxocholest-4-en-26-oate---CoA ligase: fadD19.
- (25R)-3-Oxocholest-4-en-26-oyl-CoA <=> (25S)-3-Oxocholest-4-en-26-oyl-CoA (R13462, EC 5.1.99.4). Catalysed by alpha-methylacyl-CoA racemase: far (MCAN_08571), mcr (MCAN_11551).
- Cholesterol => Cholest-4-en-3-one. Cholesterol + NAD+ <=> Cholest-4-en-3-one + NADH + H+ (R09920, EC 1.1.1.145, 5.3.3.1). Catalysed by 3beta-hydroxy-Delta5-steroid dehydrogenase / steroid Delta-isomerase: MCAN_11161.
- 5-Androstene-3,17-dione <=> Androstenedione (R09955, EC 5.3.3.1). Catalysed by steroid Delta-isomerase: MCAN_07641.
- 3,24-Dioxocholest-4-en-26-oyl-CoA => Propanoyl-CoA + 3-Oxochol-4-en-24-oyl-CoA. 3,24-Dioxocholest-4-en-26-oyl-CoA + CoA <=> 3-Oxochol-4-en-24-oyl-CoA + Propanoyl-CoA (R13467, EC 2.3.1.16). Catalysed by acetyl-CoA acyltransferase: ltp1, fadA5, fadA6.
- 3-Oxochol-4-en-24-oyl-CoA => 3-Oxochol-4,22-dien-24-oyl-CoA. 3-Oxochol-4-en-24-oyl-CoA + Acceptor <=> 3-Oxochol-4,22-dien-24-oyl-CoA + Reduced acceptor (R13468, EC 1.3.99.-). Catalysed by 3-oxochol-4-en-24-oyl-CoA dehydrogenase: fadE34 (MCAN_35861).
- 3,22-Dioxochol-4-en-24-oyl-CoA => Acetyl-CoA + 3-Oxopregnene-20-carboxyl-CoA. 3,22-Dioxochol-4-en-24-oyl-CoA + CoA <=> 3-Oxopregnene-20-carboxyl-CoA + Acetyl-CoA (R13471, EC 2.3.1.16). Catalysed by acetyl-CoA acyltransferase: ltp1, fadA5, fadA6.
- 3-Oxopregnene-20-carboxyl-CoA => 3-Oxo-4,17-pregnadiene-20-carboxyl-CoA. 3-Oxopregnene-20-carboxyl-CoA + Acceptor <=> 3-Oxo-4,17-pregnadiene-20-carboxyl-CoA + Reduced acceptor (R13472). Catalysed by 3-oxo-4-pregnene-20-carboxyl-CoA dehydrogenase alpha subunit: fadE28 (MCAN_35551); 3-oxo-4-pregnene-20-carboxyl-CoA dehydrogenase beta subunit: fadE29 (MCAN_35541).
- 17-Hydroxy-3-oxo-4-pregnene-20-carboxyl-CoA => Propanoyl-CoA + Androstenedione. 17-Hydroxy-3-oxo-4-pregnene-20-carboxyl-CoA <=> Androstenedione + Propanoyl-CoA (R13474, EC 4.1.3.-). Catalysed by 17-hydroxy-3-oxo-4-pregnene-20-carboxyl-CoA lyase: ltp2 (MCAN_35511).
